Pathway: Biosynthesis of secondary metabolites - Bordetella bronchiseptica 253 (part 3 of 3)
KEGG pathway bbh01110
Organism: Bordetella bronchiseptica 253 (Prokaryotes > Bacteria > Betaproteobacteria > Bordetella)
Derived from the reference map by orthology, which does not show that the pathway is active here.

Further reactions
  L-Proline <=> (S)-1-Pyrroline-5-carboxylate. L-Proline + NADP+ <=> (S)-1-Pyrroline-5-carboxylate + NADPH + H+ (R01251, EC 1.5.1.2). Catalysed by pyrroline-5-carboxylate reductase: proC.
  L-Proline <=> (S)-1-Pyrroline-5-carboxylate. L-Proline + Quinone <=> (S)-1-Pyrroline-5-carboxylate + Hydroquinone (R01253, EC 1.5.5.2). Catalysed by RHH-type transcriptional regulator, proline utilization regulon repressor / proline dehydrogenase / delta 1-pyrroline-5-carboxylate dehydrogenase: putA (BN112_1492).
  ATP + Glycerol <=> ADP + sn-Glycerol 3-phosphate (R00847, EC 2.7.1.30). Catalysed by glycerol kinase: glpK (BN112_3980).
  Links D-Glyceraldehyde and D-Glycerate. D-Glyceraldehyde + NAD+ + H2O <=> D-Glycerate + NADH + H+ (R01752, EC 1.2.1.3). Catalysed by aldehyde dehydrogenase (NAD+): BN112_2691, BN112_2788, BN112_3460.
  CDP-diacylglycerol <=> Phosphatidylserine. CDP-diacylglycerol + L-Serine <=> CMP + Phosphatidylserine (R01800, EC 2.7.8.8). Catalysed by CDP-diacylglycerol---serine O-phosphatidyltransferase: pssA (BN112_4531).
  Phosphatidylserine <=> Phosphatidylethanolamine. Phosphatidylserine <=> Phosphatidylethanolamine + CO2 (R02055, EC 4.1.1.65). Catalysed by phosphatidylserine decarboxylase: psd (BN112_0696).
  Phosphatidate <=> CDP-diacylglycerol. CTP + Phosphatidate <=> Diphosphate + CDP-diacylglycerol (R01799, EC 2.7.7.41). Catalysed by phosphatidate cytidylyltransferase: cdsA (BN112_0426).
  Phosphatidate <=> 1-Acyl-sn-glycerol 3-phosphate. Phosphatidate + CoA <=> 1-Acyl-sn-glycerol 3-phosphate + Acyl-CoA (R02241, EC 2.3.1.51). Catalysed by 1-acyl-sn-glycerol-3-phosphate acyltransferase: BN112_4021, BN112_4311.
  Phosphatidylcholine <=> 1,2-Diacyl-sn-glycerol. Phosphatidylcholine + H2O <=> 1,2-Diacyl-sn-glycerol + Choline phosphate (R01312, EC 3.1.4.3). Catalysed by phospholipase C: BN112_1209.
  1,2-Diacyl-sn-glycerol <=> Phosphatidate. ATP + 1,2-Diacyl-sn-glycerol <=> ADP + Phosphatidate (R02240, EC 2.7.1.107). Catalysed by diacylglycerol kinase (ATP): dgkA (BN112_2484).
  Phosphatidylethanolamine <=> 1,2-Diacyl-sn-glycerol. Phosphatidylethanolamine + H2O <=> 1,2-Diacyl-sn-glycerol + Ethanolamine phosphate (R02052, EC 3.1.4.3). Catalysed by phospholipase C: BN112_1209.
  ADP <=> ATP. ATP + NDP <=> ADP + Nucleoside triphosphate (R00331, EC 2.7.4.6). Catalysed by nucleoside-diphosphate kinase: ndk (BN112_0981).
  L-Ornithine <=> L-Glutamate 5-semialdehyde. L-Ornithine + 2-Oxoglutarate <=> L-Glutamate 5-semialdehyde + L-Glutamate (R00667, EC 2.6.1.13). Catalysed by ornithine--oxo-acid transaminase: BN112_2608.
  L-Glutamate 5-semialdehyde <=> L-Glutamyl 5-phosphate. L-Glutamate 5-semialdehyde + Orthophosphate + NADP+ <=> L-Glutamyl 5-phosphate + NADPH + H+ (R03313, EC 1.2.1.41). Catalysed by glutamate-5-semialdehyde dehydrogenase: proA (BN112_1183).
  N-Acetyl-L-glutamate 5-semialdehyde <=> N-Acetyl-L-glutamate 5-phosphate. N-Acetyl-L-glutamate 5-semialdehyde + Orthophosphate + NADP+ <=> N-Acetyl-L-glutamate 5-phosphate + NADPH + H+ (R03443, EC 1.2.1.38). Catalysed by N-acetyl-gamma-glutamyl-phosphate reductase: argC (BN112_4067).
  S-Adenosylmethioninamine + Putrescine <=> Spermidine. S-Adenosylmethioninamine + Putrescine <=> 5'-Methylthioadenosine + Spermidine (R01920, EC 2.5.1.16). Catalysed by spermidine synthase: BN112_0552.
  sn-Glycerol 3-phosphate <=> Glycerone phosphate. sn-Glycerol 3-phosphate + NAD+ <=> Glycerone phosphate + NADH + H+ (R00842, EC 1.1.1.94). Catalysed by glycerol-3-phosphate dehydrogenase (NAD(P)+): gpsA (BN112_3123).
  sn-Glycerol 3-phosphate <=> Glycerone phosphate. sn-Glycerol 3-phosphate + NADP+ <=> Glycerone phosphate + NADPH + H+ (R00844, EC 1.1.1.94). Catalysed by glycerol-3-phosphate dehydrogenase (NAD(P)+): gpsA.
  sn-Glycerol 3-phosphate <=> Glycerone phosphate. sn-Glycerol 3-phosphate + FAD <=> Glycerone phosphate + FADH2 (R00848, EC 1.1.5.3). Catalysed by glycerol-3-phosphate dehydrogenase: BN112_0862.
  sn-Glycerol 3-phosphate <=> 1-Acyl-sn-glycerol 3-phosphate. Acyl phosphate + sn-Glycerol 3-phosphate <=> 1-Acyl-sn-glycerol 3-phosphate + Orthophosphate (R12241, EC 2.3.1.275). Catalysed by acyl phosphate:glycerol-3-phosphate acyltransferase: BN112_0823.
  D-Ribulose 5-phosphate <=> D-Xylulose 5-phosphate (R01529, EC 5.1.3.1). Catalysed by ribulose-phosphate 3-epimerase: cbbeP (BN112_3799).
  2-Polyprenyl-6-methoxyphenol <=> 2-Polyprenyl-6-methoxy-1,4-benzoquinone. 2-Polyprenyl-6-methoxyphenol + Oxygen <=> 2-Polyprenyl-6-methoxy-1,4-benzoquinone + H2O (R08773, EC 1.14.13.-). Catalysed by 2-octaprenyl-6-methoxyphenol hydroxylase: BN112_4405.
  2-Polyprenyl-6-methoxy-1,4-benzoquinone <=> 2-Polyprenyl-3-methyl-6-methoxy-1,4-benzoquinone. 2-Polyprenyl-6-methoxy-1,4-benzoquinone + S-Adenosyl-L-methionine <=> 2-Polyprenyl-3-methyl-6-methoxy-1,4-benzoquinone + S-Adenosyl-L-homocysteine (R08774). Catalysed by demethylmenaquinone methyltransferase / 2-methoxy-6-polyprenyl-1,4-benzoquinol methylase: ubiE.
  2-Polyprenyl-3-methyl-6-methoxy-1,4-benzoquinone <=> 2-Polyprenyl-3-methyl-5-hydroxy-6-methoxy-1,4-benzoquinone. 2-Polyprenyl-3-methyl-6-methoxy-1,4-benzoquinone + Reduced acceptor + Oxygen <=> 2-Polyprenyl-3-methyl-5-hydroxy-6-methoxy-1,4-benzoquinone + Acceptor + H2O (R08775, EC 1.14.13.-). Catalysed by 3-demethoxyubiquinol 3-hydroxylase: BN112_2568.
  D-Fructose 1,6-bisphosphate <=> Glycerone phosphate + D-Glyceraldehyde 3-phosphate (R01068, EC 4.1.2.13). Catalysed by fructose-bisphosphate aldolase, class II: cbbA (BN112_2051).
  D-Glyceraldehyde 3-phosphate <=> Glycerone phosphate (R01015, EC 5.3.1.1). Catalysed by triosephosphate isomerase (TIM): tpiA (BN112_4539).
  D-Glyceraldehyde 3-phosphate <=> 3-Phospho-D-glyceroyl phosphate. D-Glyceraldehyde 3-phosphate + Orthophosphate + NAD+ <=> 3-Phospho-D-glyceroyl phosphate + NADH + H+ (R01061, EC 1.2.1.12). Catalysed by glyceraldehyde 3-phosphate dehydrogenase (phosphorylating): hexC (BN112_2078).
  D-Glyceraldehyde 3-phosphate + D-Fructose 6-phosphate <=> D-Erythrose 4-phosphate + D-Xylulose 5-phosphate. D-Fructose 6-phosphate + D-Glyceraldehyde 3-phosphate <=> D-Erythrose 4-phosphate + D-Xylulose 5-phosphate (R01067, EC 2.2.1.1). Catalysed by transketolase: tktA (BN112_2079).
  D-Glyceraldehyde 3-phosphate + Sedoheptulose 7-phosphate <=> D-Xylulose 5-phosphate + D-Ribose 5-phosphate. Sedoheptulose 7-phosphate + D-Glyceraldehyde 3-phosphate <=> D-Ribose 5-phosphate + D-Xylulose 5-phosphate (R01641, EC 2.2.1.1). Catalysed by transketolase: tktA.
  D-Ribose 5-phosphate <=> 5-Phospho-alpha-D-ribose 1-diphosphate. ATP + D-Ribose 5-phosphate <=> AMP + 5-Phospho-alpha-D-ribose 1-diphosphate (R01049, EC 2.7.6.1). Catalysed by ribose-phosphate pyrophosphokinase: prsA (BN112_2541).
  D-Ribose 5-phosphate <=> D-Ribulose 5-phosphate (R01056, EC 5.3.1.6). Catalysed by ribose 5-phosphate isomerase A: rpiA (BN112_1211).
  D-Glyceraldehyde 3-phosphate + Sedoheptulose 7-phosphate <=> D-Erythrose 4-phosphate + D-Fructose 6-phosphate. Sedoheptulose 7-phosphate + D-Glyceraldehyde 3-phosphate <=> D-Erythrose 4-phosphate + D-Fructose 6-phosphate (R08575, EC 2.2.1.2). Catalysed by transaldolase: talB (BN112_2014).
  D-Fructose 6-phosphate <=> D-Fructose 1,6-bisphosphate. D-Fructose 1,6-bisphosphate + H2O <=> D-Fructose 6-phosphate + Orthophosphate (R00762, EC 3.1.3.11). Catalysed by fructose-1,6-bisphosphatase I: fbp (BN112_1586).
  L-2-Aminoadipate <=> 2-Oxoadipate. L-2-Aminoadipate + 2-Oxoglutarate <=> 2-Oxoadipate + L-Glutamate (R01939, EC 2.6.1.39). Catalysed by 2-aminoadipate transaminase: BN112_3177, BN112_3312.
  2-Oxoadipate <=> Glutaryl-CoA. 2-Oxoadipate + CoA + NAD+ <=> Glutaryl-CoA + CO2 + NADH + H+ (R01933, EC 1.2.1.-). Catalysed by dihydrolipoyl dehydrogenase: lpdA, BN112_0812, odhL; 2-oxoglutarate dehydrogenase E2 component (dihydrolipoamide succinyltransferase): odhB.
  Glutaryl-CoA <=> Crotonoyl-CoA. Glutaryl-CoA + Electron-transferring flavoprotein <=> Crotonoyl-CoA + Reduced electron-transferring flavoprotein + CO2 (R02488, EC 1.3.8.6). Catalysed by glutaryl-CoA dehydrogenase: gcdH (BN112_2033), gcdH (BN112_2772).
  Indole <=> L-Tryptophan. L-Serine + Indole <=> L-Tryptophan + H2O (R00674, EC 4.2.1.20). Catalysed by tryptophan synthase alpha chain: trpA; tryptophan synthase beta chain: trpB.
  L-Arginine <=> Urea + L-Ornithine. L-Arginine + H2O <=> L-Ornithine + Urea (R00551, EC 3.5.3.1). Catalysed by arginase: BN112_2607.
  L-Arginine <=> Agmatine. L-Arginine <=> Agmatine + CO2 (R00566, EC 4.1.1.19). Catalysed by arginine decarboxylase: BN112_2592.
  Agmatine <=> Putrescine. Agmatine + H2O <=> Putrescine + Urea (R01157, EC 3.5.3.11). Catalysed by agmatinase: BN112_0523, BN112_2039.
  Prephenate <=> 3-(4-Hydroxyphenyl)pyruvate. Prephenate + NAD+ <=> 3-(4-Hydroxyphenyl)pyruvate + CO2 + NADH + H+ (R01728, EC 1.3.1.12). Catalysed by prephenate dehydrogenase: tyrA (BN112_1274).
  Isocitrate <=> Oxalosuccinate. Isocitrate + NADP+ <=> Oxalosuccinate + NADPH + H+ (R01899, EC 1.1.1.42). Catalysed by isocitrate dehydrogenase: icdA (BN112_4492).
  Oxalosuccinate <=> 2-Oxoglutarate. Oxalosuccinate <=> 2-Oxoglutarate + CO2 (R00268, EC 1.1.1.42). Catalysed by isocitrate dehydrogenase: icdA.
  (S)-Malate <=> Fumarate. (S)-Malate <=> Fumarate + H2O (R01082, EC 4.2.1.2). Catalysed by fumarate hydratase, class I: BN112_4322; fumarate hydratase subunit alpha: BN112_3058; fumarate hydratase subunit beta: BN112_3059; fumarate hydratase, class II: fumC (BN112_4349).
  D-Glucose 1-phosphate <=> alpha-D-Glucose 6-phosphate (R00959, EC 5.4.2.2). Catalysed by phosphomannomutase / phosphoglucomutase: pgm.
  alpha-D-Glucose 6-phosphate <=> beta-D-Glucose 6-phosphate (R02739, EC 5.3.1.9). Catalysed by glucose-6-phosphate isomerase: pgi (BN112_1714), pgi (BN112_2558).
  alpha-D-Glucose 6-phosphate <=> beta-D-Fructose 6-phosphate (R02740, EC 5.3.1.9). Catalysed by glucose-6-phosphate isomerase: pgi.
  alpha-D-Glucose 6-phosphate <=> D-Fructose 6-phosphate (R13199, EC 5.3.1.9). Catalysed by glucose-6-phosphate isomerase: pgi.
  D-Glucose 1-phosphate <=> D-Glucose 6-phosphate (R08639, EC 5.4.2.2). Catalysed by phosphomannomutase / phosphoglucomutase: pgm.
  D-Glucono-1,5-lactone <=> D-Gluconic acid. D-Glucono-1,5-lactone + H2O <=> D-Gluconic acid (R01519, EC 3.1.1.17). Catalysed by gluconolactonase: BN112_2399, BN112_2713.
  D-Glucose 6-phosphate <=> D-Fructose 6-phosphate (R00771, EC 5.3.1.9). Catalysed by glucose-6-phosphate isomerase: pgi.
  1D-myo-Inositol 3-phosphate <=> myo-Inositol. 1D-myo-Inositol 3-phosphate + H2O <=> myo-Inositol + Orthophosphate (R01187, EC 3.1.3.25). Catalysed by myo-inositol-1(or 4)-monophosphatase: suhB (BN112_1786), BN112_4241.
  Starch <=> D-Glucose 1-phosphate. Starch + Orthophosphate <=> Amylose + D-Glucose 1-phosphate (R02111, EC 2.4.1.1). Catalysed by 4-alpha-glucanotransferase: malQ (BN112_0669).
  Starch <=> Maltose + Dextrin. Starch <=> Dextrin + Maltose (R02112, EC 3.2.1.1). Catalysed by maltose alpha-D-glucosyltransferase / alpha-amylase: BN112_0665.
  Maltodextrin <=> Maltose. Maltodextrin + H2O <=> Maltose (R11262, EC 3.2.1.1). Catalysed by maltose alpha-D-glucosyltransferase / alpha-amylase: BN112_0665.
  L-Homoserine <=> O-Succinyl-L-homoserine. Succinyl-CoA + L-Homoserine <=> CoA + O-Succinyl-L-homoserine (R01777, EC 2.3.1.46). Catalysed by homoserine O-acetyltransferase/O-succinyltransferase: metX (BN112_3868).
  Succinate <=> Succinyl-CoA. ATP + Succinate + CoA <=> ADP + Orthophosphate + Succinyl-CoA (R00405, EC 6.2.1.5). Catalysed by succinyl-CoA synthetase alpha subunit: sucD (BN112_1435); succinyl-CoA synthetase beta subunit: sucC (BN112_1436).
  Succinate <=> Fumarate. Quinone + Succinate <=> Hydroquinone + Fumarate (R02164, EC 1.3.5.1). Catalysed by succinate dehydrogenase flavoprotein subunit: sdhA (BN112_4736); succinate dehydrogenase iron-sulfur subunit: sdhB (BN112_4737); succinate dehydrogenase cytochrome b subunit: sdhC (BN112_4734); succinate dehydrogenase membrane anchor subunit: sdhD (BN112_4735).
  Succinate <=> Succinyl-CoA. Succinyl-CoA + Acetate <=> Acetyl-CoA + Succinate (R10343, EC 2.8.3.18). Catalysed by succinyl-CoA:acetate CoA-transferase: BN112_1654.
  L-Threonine <=> Glycine. L-Threonine <=> Glycine + Acetaldehyde (R00751, EC 4.1.2.48). Catalysed by threonine aldolase: ltaE (BN112_4692).
  L-Threonine <=> 2-Oxobutanoate. L-Threonine <=> 2-Oxobutanoate + Ammonia (R00996, EC 4.3.1.19). Catalysed by threonine dehydratase: BN112_2146, ilvA, tdcB.
  Penicillin <=> Penicilloic acid. Penicillin + H2O <=> Penicilloic acid (R06363, EC 3.5.2.6). Catalysed by beta-lactamase class A: BN112_1468.
  Fe-coproporphyrin III <=> Coproporphyrin III. Fe-coproporphyrin III + 2 H+ <=> Coproporphyrin III + Fe2+ (R11329, EC 4.99.1.9). Catalysed by protoporphyrin/coproporphyrin ferrochelatase: hemH.
  Aminofructose 6-phosphate <=> Iminoerythrose 4-phosphate. Aminofructose 6-phosphate + D-Ribose 5-phosphate <=> Iminoerythrose 4-phosphate + Sedoheptulose 7-phosphate (R06590, EC 2.2.1.1). Catalysed by transketolase: tktA.
  AMP <=> ADP. ATP + AMP <=> 2 ADP (R00127, EC 2.7.4.3). Catalysed by adenylate kinase: adK (BN112_1511).
  IMP <=> 1-(5'-Phosphoribosyl)-5-formamido-4-imidazolecarboxamide. IMP + H2O <=> 1-(5'-Phosphoribosyl)-5-formamido-4-imidazolecarboxamide (R01127, EC 3.5.4.10). Catalysed by phosphoribosylaminoimidazolecarboxamide formyltransferase / IMP cyclohydrolase: purH (BN112_4402).
  IMP <=> Xanthosine 5'-phosphate. IMP + NAD+ + H2O <=> Xanthosine 5'-phosphate + NADH + H+ (R01130, EC 1.1.1.205). Catalysed by IMP dehydrogenase: guaB (BN112_0151).
  Xanthosine 5'-phosphate <=> Xanthosine. Xanthosine 5'-phosphate + H2O <=> Xanthosine + Orthophosphate (R02719, EC 3.1.3.5). Catalysed by 5'-nucleotidase: BN112_2980; 5'/3'-nucleotidase: surE (BN112_0822).
  L-Asparagine <=> L-Aspartate. L-Asparagine + H2O <=> L-Aspartate + Ammonia (R00485, EC 3.5.1.1). Catalysed by L-asparaginase: ansB (BN112_3406); L-asparaginase / beta-aspartyl-peptidase: BN112_4701.
  Sulfate <=> Adenylyl sulfate. ATP + Sulfate <=> Diphosphate + Adenylyl sulfate (R00529, EC 2.7.7.4). Catalysed by sulfate adenylyltransferase subunit 1: cysN (BN112_1251); sulfate adenylyltransferase subunit 2: cysD (BN112_1252).
  L-Asparagine <=> L-Aspartate. ATP + L-Aspartate + L-Glutamine + H2O <=> AMP + Diphosphate + L-Asparagine + L-Glutamate (R00578, EC 6.3.5.4). Catalysed by asparagine synthase (glutamine-hydrolysing): BN112_2562, wbmC (BN112_3269), wbmI (BN112_3275), BN112_3288.
  N-Acetylornithine <=> L-Ornithine. N-Acetylornithine + H2O <=> Acetate + L-Ornithine (R00669, EC 3.5.1.16). Catalysed by acetylornithine deacetylase: BN112_3631, BN112_4640.
  (S)-Lactate <=> Pyruvate. (S)-Lactate + NAD+ <=> Pyruvate + NADH + H+ (R00703, EC 1.1.1.27). Catalysed by L-lactate dehydrogenase: ldh (BN112_3898).
  Ethanol <=> Acetaldehyde. Ethanol + NAD+ <=> Acetaldehyde + NADH + H+ (R00754, EC 1.1.1.1). Catalysed by S-(hydroxymethyl)glutathione dehydrogenase / alcohol dehydrogenase: adhI (BN112_3592).
  5-Phosphoribosylamine <=> 5-Phospho-alpha-D-ribose 1-diphosphate. 5-Phosphoribosylamine + Diphosphate + L-Glutamate <=> L-Glutamine + 5-Phospho-alpha-D-ribose 1-diphosphate + H2O (R01072, EC 2.4.2.14). Catalysed by amidophosphoribosyltransferase: purF (BN112_0416).
  L-Leucine <=> 4-Methyl-2-oxopentanoate. L-Leucine + 2-Oxoglutarate <=> 4-Methyl-2-oxopentanoate + L-Glutamate (R01090, EC 2.6.1.42). Catalysed by branched-chain amino acid aminotransferase: ilvE, BN112_4623.
  Butanoyl-CoA <=> Crotonoyl-CoA. Butanoyl-CoA + FAD <=> FADH2 + Crotonoyl-CoA (R01175, EC 1.3.8.7). Catalysed by acyl-CoA dehydrogenase: BN112_0094, BN112_0933, BN112_2188, BN112_2352, BN112_2820, BN112_2848, BN112_2858, BN112_3721, BN112_4008.
  Apo-[acyl-carrier protein] <=> Acyl-carrier protein. CoA + Apo-[acyl-carrier protein] <=> Adenosine 3',5'-bisphosphate + Acyl-carrier protein (R01625, EC 2.7.8.7). Catalysed by holo-[acyl-carrier protein] synthase: acpS (BN112_1148).
  (S)-3-Hydroxybutanoyl-CoA <=> Acetoacetyl-CoA. (S)-3-Hydroxybutanoyl-CoA + NAD+ <=> Acetoacetyl-CoA + NADH + H+ (R01975, EC 1.1.1.35). Catalysed by 3-hydroxyacyl-CoA dehydrogenase / enoyl-CoA hydratase / 3-hydroxybutyryl-CoA epimerase: BN112_1721.
  N-Acetylornithine <=> N-Acetyl-L-glutamate 5-semialdehyde. N-Acetylornithine + 2-Oxoglutarate <=> N-Acetyl-L-glutamate 5-semialdehyde + L-Glutamate (R02283, EC 2.6.1.11). Catalysed by acetylornithine/N-succinyldiaminopimelate aminotransferase: argD (BN112_1527), argM (BN112_3474).
  (S)-3-Hydroxybutanoyl-CoA <=> Crotonoyl-CoA. (S)-3-Hydroxybutanoyl-CoA <=> Crotonoyl-CoA + H2O (R03026, EC 4.2.1.150, 4.2.1.17). Catalysed by enoyl-CoA hydratase: BN112_3809; short-chain-enoyl-CoA hydratase: BN112_1445, BN112_1959, BN112_2241, BN112_2361, BN112_2409, BN112_2418, BN112_2771, BN112_3624, BN112_3667, BN112_3719, BN112_4111; 3-hydroxyacyl-CoA dehydrogenase / enoyl-CoA hydratase / 3-hydroxybutyryl-CoA epimerase: BN112_1721.
  (S)-2-Methylbutanoyl-CoA <=> 2-Methylbut-2-enoyl-CoA. (S)-2-Methylbutanoyl-CoA + Acceptor <=> 2-Methylbut-2-enoyl-CoA + Reduced acceptor (R03172, EC 1.3.8.7). Catalysed by acyl-CoA dehydrogenase: BN112_0094, BN112_0933, BN112_2188, BN112_2352, BN112_2820, BN112_2848, BN112_2858, BN112_3721, BN112_4008.
  (S,S)-Butane-2,3-diol <=> (S)-Acetoin. (S,S)-Butane-2,3-diol + NAD+ <=> (S)-Acetoin + NADH + H+ (R03707, EC 1.1.1.76). Catalysed by meso-butanediol dehydrogenase / (S,S)-butanediol dehydrogenase / diacetyl reductase: BN112_0517.
  5-Phosphoribosylamine <=> 5'-Phosphoribosylglycinamide. ATP + 5-Phosphoribosylamine + Glycine <=> ADP + Orthophosphate + 5'-Phosphoribosylglycinamide (R04144, EC 6.3.4.13). Catalysed by phosphoribosylamine---glycine ligase: purD (BN112_1645).
  5'-Phosphoribosylglycinamide <=> 5'-Phosphoribosyl-N-formylglycinamide. 10-Formyltetrahydrofolate + 5'-Phosphoribosylglycinamide <=> Tetrahydrofolate + 5'-Phosphoribosyl-N-formylglycinamide (R04325, EC 2.1.2.2). Catalysed by phosphoribosylglycinamide formyltransferase 1: purN (BN112_1343).
  5'-Phosphoribosyl-N-formylglycinamide <=> 2-(Formamido)-N1-(5'-phosphoribosyl)acetamidine. ATP + 5'-Phosphoribosyl-N-formylglycinamide + L-Glutamine + H2O <=> ADP + Orthophosphate + 2-(Formamido)-N1-(5'-phosphoribosyl)acetamidine + L-Glutamate (R04463, EC 6.3.5.3). Catalysed by phosphoribosylformylglycinamidine synthase: purL (BN112_0137).
  2-(Formamido)-N1-(5'-phosphoribosyl)acetamidine <=> Aminoimidazole ribotide. ATP + 2-(Formamido)-N1-(5'-phosphoribosyl)acetamidine <=> ADP + Orthophosphate + Aminoimidazole ribotide (R04208, EC 6.3.3.1). Catalysed by phosphoribosylformylglycinamidine cyclo-ligase: purM (BN112_4343).
  Aminoimidazole ribotide <=> 5-Carboxyamino-1-(5-phospho-D-ribosyl)imidazole. ATP + Aminoimidazole ribotide + HCO3- <=> ADP + Orthophosphate + 5-Carboxyamino-1-(5-phospho-D-ribosyl)imidazole (R07404, EC 6.3.4.18). Catalysed by 5-(carboxyamino)imidazole ribonucleotide synthase: purK (BN112_2043).
  5-Carboxyamino-1-(5-phospho-D-ribosyl)imidazole <=> 1-(5-Phospho-D-ribosyl)-5-amino-4-imidazolecarboxylate (R07405, EC 5.4.99.18). Catalysed by 5-(carboxyamino)imidazole ribonucleotide mutase: purE (BN112_2044).
  1-(5-Phospho-D-ribosyl)-5-amino-4-imidazolecarboxylate <=> 1-(5'-Phosphoribosyl)-5-amino-4-(N-succinocarboxamide)-imidazole. ATP + 1-(5-Phospho-D-ribosyl)-5-amino-4-imidazolecarboxylate + L-Aspartate <=> ADP + Orthophosphate + 1-(5'-Phosphoribosyl)-5-amino-4-(N-succinocarboxamide)-imidazole (R04591, EC 6.3.2.6). Catalysed by phosphoribosylaminoimidazole-succinocarboxamide synthase: purC (BN112_2049).
  1-(5'-Phosphoribosyl)-5-amino-4-(N-succinocarboxamide)-imidazole <=> 1-(5'-Phosphoribosyl)-5-amino-4-imidazolecarboxamide. 1-(5'-Phosphoribosyl)-5-amino-4-(N-succinocarboxamide)-imidazole <=> Fumarate + 1-(5'-Phosphoribosyl)-5-amino-4-imidazolecarboxamide (R04559, EC 4.3.2.2). Catalysed by adenylosuccinate lyase: purB (BN112_1562).
  1-(5'-Phosphoribosyl)-5-amino-4-imidazolecarboxamide <=> 1-(5'-Phosphoribosyl)-5-formamido-4-imidazolecarboxamide. 10-Formyltetrahydrofolate + 1-(5'-Phosphoribosyl)-5-amino-4-imidazolecarboxamide <=> Tetrahydrofolate + 1-(5'-Phosphoribosyl)-5-formamido-4-imidazolecarboxamide (R04560, EC 2.1.2.3). Catalysed by phosphoribosylaminoimidazolecarboxamide formyltransferase / IMP cyclohydrolase: purH.
  5'-Phosphoribosylglycinamide <=> 5'-Phosphoribosyl-N-formylglycinamide. Formate + ATP + 5'-Phosphoribosylglycinamide <=> ADP + Orthophosphate + 5'-Phosphoribosyl-N-formylglycinamide (R06974, EC 6.3.1.21). Catalysed by phosphoribosylglycinamide formyltransferase 2: purT (BN112_3922).
  (2S,3S)-3-Hydroxy-2-methylbutanoyl-CoA <=> 2-Methylacetoacetyl-CoA. (2S,3S)-3-Hydroxy-2-methylbutanoyl-CoA + NAD+ <=> 2-Methylacetoacetyl-CoA + NADH + H+ (R04203, EC 1.1.1.35). Catalysed by 3-hydroxyacyl-CoA dehydrogenase / enoyl-CoA hydratase / 3-hydroxybutyryl-CoA epimerase: BN112_1721.
  (2S,3S)-3-Hydroxy-2-methylbutanoyl-CoA <=> 2-Methylbut-2-enoyl-CoA. (2S,3S)-3-Hydroxy-2-methylbutanoyl-CoA <=> 2-Methylbut-2-enoyl-CoA + H2O (R04204, EC 4.2.1.17). Catalysed by enoyl-CoA hydratase: BN112_3809; 3-hydroxyacyl-CoA dehydrogenase / enoyl-CoA hydratase / 3-hydroxybutyryl-CoA epimerase: BN112_1721.
  2-Octaprenyl-6-methoxy-1,4-benzoquinone <=> 2-Octaprenyl-3-methyl-6-methoxy-1,4-benzoquinone. 2-Octaprenyl-6-methoxy-1,4-benzoquinone + S-Adenosyl-L-methionine <=> 2-Octaprenyl-3-methyl-6-methoxy-1,4-benzoquinone + S-Adenosyl-L-homocysteine (R04990). Catalysed by demethylmenaquinone methyltransferase / 2-methoxy-6-polyprenyl-1,4-benzoquinol methylase: ubiE.
  2-Octaprenyl-3-methyl-5-hydroxy-6-methoxy-1,4-benzoquinone <=> Ubiquinone-8. 2-Octaprenyl-3-methyl-5-hydroxy-6-methoxy-1,4-benzoquinone + S-Adenosyl-L-methionine <=> Ubiquinone-8 + S-Adenosyl-L-homocysteine (R05614, EC 2.1.1.64). Catalysed by 2-polyprenyl-6-hydroxyphenyl methylase / 3-demethylubiquinone-9 3-methyltransferase: ubiG.
  Lathosterol <=> 7-Dehydrocholesterol. Lathosterol + 2 Ferrocytochrome b5 + Oxygen + 2 H+ <=> 7-Dehydrocholesterol + 2 Ferricytochrome b5 + 2 H2O (R07215, EC 1.14.19.20). Catalysed by Delta7-sterol 5-desaturase: BN112_3308.
  meso-2,3-Butanediol <=> (R)-Acetoin. meso-2,3-Butanediol + NAD+ <=> (R)-Acetoin + NADH + H+ (R10505, EC 1.1.1.-). Catalysed by meso-butanediol dehydrogenase / (S,S)-butanediol dehydrogenase / diacetyl reductase: BN112_0517.
  UDP-glucose <=> D-Glucose 1-phosphate. UTP + D-Glucose 1-phosphate <=> Diphosphate + UDP-glucose (R00289, EC 2.7.7.9). Catalysed by UTP--glucose-1-phosphate uridylyltransferase: galU2 (BN112_1923), BN112_4412.
  Prephytoene diphosphate <=> all-trans-Phytoene + Diphosphate (R07270, EC 2.5.1.32). Catalysed by 15-cis-phytoene synthase: BN112_1075.
  Episterol + 2 Ferrocytochrome b5 + Oxygen + 2 H+ <=> 5,7,24(28)-Ergostatrienol + 2 Ferricytochrome b5 + 2 H2O (R07505). Catalysed by Delta7-sterol 5-desaturase: BN112_3308.
  Enzyme N6-(dihydrolipoyl)lysine + NAD+ <=> Enzyme N6-(lipoyl)lysine + NADH + H+ (R07618, EC 1.8.1.4). Catalysed by dihydrolipoyl dehydrogenase: lpdA, BN112_0812, odhL.
  Pre-alcaligin + ATP <=> Alcaligin + Diphosphate + AMP (R13592, EC 6.3.2.-). Catalysed by alcaligin synthetase: alcC (BN112_4520).

Other genes on the map
  BN112_4656: putative fatty acid synthesis protein [K03621; EC 2.3.1.274]
  alcB (BN112_4521): hydroxyputrescine acyltransferase [K28708; EC 2.3.1.-]

Modules complete in this genome
  Valine/isoleucine biosynthesis, pyruvate => valine / 2-oxobutanoate => isoleucine (M00019)
  Shikimate pathway, phosphoenolpyruvate + erythrose-4P => chorismate (M00022)
  Tryptophan biosynthesis, chorismate => tryptophan (M00023)
  Phenylalanine biosynthesis, chorismate => phenylpyruvate => phenylalanine (M00024)
  Histidine biosynthesis, PRPP => histidine (M00026)
  Glyoxylate cycle (M00012)
  Ubiquinone biosynthesis, prokaryotes, chorismate (+ polyprenyl-PP) => ubiquinol (M00117)
  Pantothenate biosynthesis, valine/L-aspartate => pantothenate (M00119)
  Threonine biosynthesis, aspartate => homoserine => threonine (M00018)
  Heme biosynthesis, plants and bacteria, glutamate => heme (M00121)
  Leucine biosynthesis, 2-oxoisovalerate => 2-oxoisocaproate (M00432)
  Siroheme biosynthesis, glutamyl-tRNA => siroheme (M00846)
